Atrazine degradation in Alcanivorax dieselolei (strain DSM 16502 / CGMCC 1.3690 / B-5)
Subsystem of Path2Models BMID000000142444, a genome-scale metabolic model of Alcanivorax dieselolei (strain DSM 16502 / CGMCC 1.3690 / B-5). It holds 3 reactions and 4 genes.
The model assigns no subsystems; reactions are grouped by the KEGG pathway of their KEGG reaction, so a group may be only a fragment of its pathway. Arrows are two-way because the pipeline did not curate directions.

reaction | equation | compartment | EC | gene rule | PMID
MNXR60338_i: 4-(ethylamino)-2-hydroxy-6-(isopropylamino)-1,3,5-triazine ethylaminohydrolase | H2O + 4-amino-6-chloro-1,3,5-triazin-2-ol <-> 2 H(+) + ammelide + Cl(-) | intracellular | 3.5.99.3 | B5T_03105 or B5T_03907 or B5T_03920 | -
MNXR6544_i: 4-(Ethylamino)-2-hydroxy-6-(isopropylamino)-1,3,5-triazine ethylaminohydrolase | H(+) + 4-ethylamino-6-isopropylamino-1,3,5-triazin-2-ol + H2O <-> N-isopropylammelide + ethylamine | intracellular | 3.5.99.3 | B5T_03105 or B5T_03907 or B5T_03920 | -
MNXR16194_i: Cyanuric acid amidohydrolase | H(+) + biuret + bicarbonate <-> cyanuric acid + 2 H2O | intracellular | 3.5.2.15 | B5T_00742 | -

Genes: B5T_03105, B5T_03907, B5T_03920, B5T_00742